ModelinRefCondition_cbp_c (bgoli/cbmpy-dev): tRNA charging
Organism: an organism or community that the file does not name
19 reactions.
The model file names no subsystems; reactions are grouped by the subsystem or pathway that their identifiers have in BiGG, VMH, KEGG or MetaCyc, so a group may be only a fragment of its pathway.

1. Seryl-tRNA synthetase, EC 6.1.1.11
   ATP + L-Serine + tRNA(Ser) → Diphosphate + AMP + L-Seryl-tRNA(Ser)  (cytosol)

2. Threonyl-tRNA synthetase, EC 6.1.1.3
   ATP + L-Threonine + tRNA(Thr) → Diphosphate + AMP + L-Threonyl-tRNA(Thr)  (cytosol)

3. Prolyl-tRNA synthetase, EC 6.1.1.15
   ATP + L-Proline + tRNA(Pro) → Diphosphate + AMP + L-Prolyl-tRNA(Pro)  (cytosol)

4. Tryptophanyl-tRNA synthetase, EC 6.1.1.2
   ATP + L-Tryptophan + tRNA(Trp) → Diphosphate + AMP + L-Tryptophanyl-tRNA(Trp)  (cytosol)

5. Aspartyl-tRNA synthetase, EC 6.1.1.12, 6.1.1.23
   ATP + L-Aspartate + tRNA(Asp) → Diphosphate + AMP + L-Aspartyl-tRNA(Asp)  (cytosol)

6. Alanyl-tRNA synthetase, EC 6.1.1.7
   ATP + L-Alanine + tRNA(Ala) → Diphosphate + AMP + L-Alanyl-tRNA(Ala)  (cytosol)

7. Asparaginyl-tRNA synthetase, EC 6.1.1.22
   ATP + L-Asparagine + tRNA(Asn) → Diphosphate + AMP + L-Asparaginyl-tRNA(Asn)  (cytosol)

8. Arginyl-tRNA synthetase, EC 6.1.1.19
   ATP + L-Arginine + tRNA(Arg) → Diphosphate + AMP + L-Arginyl-tRNA(Arg)  (cytosol)

9. Lysyl-tRNA synthetase, EC 6.1.1.6
   ATP + L-Lysine + tRNA(Lys) → Diphosphate + AMP + L-Lysine-tRNA (Lys)  (cytosol)

10. Isoleucyl-tRNA synthetase, EC 6.1.1.5
   ATP + L-Isoleucine + tRNA(Ile) → Diphosphate + AMP + L-Isoleucyl-tRNA(Ile)  (cytosol)

11. Leucyl-tRNA synthetase, EC 6.1.1.4
   ATP + L-Leucine + tRNA(Leu) → Diphosphate + AMP + L-Leucyl-tRNA(Leu)  (cytosol)

12. Glycyl-tRNA synthetase, EC 6.1.1.14
   ATP + Glycine + tRNA(Gly) → Diphosphate + AMP + Glycyl-tRNA(Gly)  (cytosol)

13. Histidyl-tRNA synthetase, EC 6.1.1.21
   ATP + L-Histidine + tRNA(His) → Diphosphate + AMP + L-Histidyl-tRNA(His)  (cytosol)

14. Cysteinyl-tRNA synthetase, EC 6.1.1.15, 6.1.1.16
   ATP + L-Cysteine + tRNA(Cys) → Diphosphate + AMP + L-Cysteinyl-tRNA(Cys)  (cytosol)

15. Methionyl-tRNA synthetase, EC 6.1.1.10
   ATP + L-Methionine + tRNA(Met) → Diphosphate + AMP + L-Methionyl-tRNA (Met)  (cytosol)

16. Methionyl-tRNA formyltransferase, EC 2.1.2.9
   10-Formyltetrahydrofolate + L-Methionyl-tRNA (Met) → H+ + 5,6,7,8-Tetrahydrofolate + N-Formylmethionyl-tRNA  (cytosol)

17. tyrosyl-tRNA synthetase, EC 6.1.1.1
   ATP + L-Tyrosine + tRNA(Tyr) → Diphosphate + AMP + L-Tyrosyl-tRNA(Tyr)  (cytosol)

18. Valyl-tRNA synthetase, EC 6.1.1.9
   ATP + L-Valine + tRNA(Val) → Diphosphate + AMP + L-Valyl-tRNA(Val)  (cytosol)

19. Phenylalanyl-tRNA synthetase, EC 6.1.1.20
   ATP + L-Phenylalanine + tRNA(Phe) ⇌ Diphosphate + AMP + L-Phenylalanyl-tRNA(Phe)  (cytosol)